De Novo Triacylglycerol Biosynthesis TG(24:1(15Z)/20:4(5Z,8Z,11Z,14Z)/20:4(5Z,8Z,11Z,14Z)) (PW158171)

Organism: Bos taurus
Category: Metabolic
Propagated by homology from PW024876

Summary:
A triglyceride (TG, triacylglycerol, TAG, or triacylglyceride) is an ester derived from glycerol and three fatty acids. Triglycerides are the main constituents of body fat in humans and other animals, as well as vegetable fat. They are also present in the blood to enable the bidirectional transference of adipose fat and blood glucose from the liver, and are a major component of human skin oils. (Wikipedia) De novo biosynthesis of triglycerides is also known as the phosphatidic acid pathway, and it is mainly associated with the liver and adipose tissue. All membrane-localized enzymes are coloured dark green in the image. First, dihydroxyacetone phosphate (or glycerone phosphate) from glycolysis is used by the cytosolic enzyme glycerol-3-phosphate dehydrogenase [NAD(+)] to synthesize sn-glycerol 3-phosphate. Second, the mitochondrial outer membrane enzyme glycerol-3-phosphate acyltransferase esterifies an acyl-group to the sn-1 position of sn-glycerol 3-phosphate to form 1-acyl-sn-glycerol 3-phosphate (lysophosphatidic acid or LPA). The next three steps are localized to the endoplasmic reticulum membrane. The enzyme 1-acyl-sn-glycerol-3-phosphate acyltransferase converts LPA into phosphatidic acid (1,2-diacyl-sn-glycerol 3-phosphate) by esterifying an acyl-group to the sn-2 position of the glycerol backbone. Next, magnesium-dependent phosphatidate phosphatase catalyzes the conversion of phosphatidic acid into diacylglycerol. Last, the enzyme diacylglycerol O-acyltransferase synthesizes triacylglycerol from diacylglycerol and a fatty acyl-CoA.

Proteins:
Glycerol-3-phosphate dehydrogenase [NAD(+)], cytoplasmic (GPD1, Q5EA88); Glycerol-3-phosphate dehydrogenase [NAD(+)], cytoplasmic (GPD1, Q2HJE6); Glycerol-3-phosphate acyltransferase; 1-acyl-sn-glycerol-3-phosphate acyltransferase

Genes in the diagram:
GPAM, AGPAT1, LPIN1, DGAT1

Metabolites:
Arachidonyl-CoA; Coenzyme A; DG(24:1(15Z)/20:4(5Z,8Z,11Z,14Z)/0:0); Dihydroxyacetone phosphate; Glycerol 3-phosphate; Hydrogen Ion; LysoPA(24:1(15Z)/0:0); NAD; NADH; Nervonoyl-CoA; PA(24:1(15Z)/20:4(5Z,8Z,11Z,14Z)); Phosphate; TG(24:1(15Z)/20:4(5Z,8Z,11Z,14Z)/20:4(5Z,8Z,11Z,14Z)); Water

Reactions among these elements:
1. Dihydroxyacetone phosphate + NADH => Glycerol 3-phosphate + NAD; catalysed by Glycerol-3-phosphate dehydrogenase [NAD(+)], cytoplasmic (GPD1)
2. Nervonoyl-CoA + Glycerol 3-phosphate => Coenzyme A + LysoPA(24:1(15Z)/0:0); catalysed by Glycerol-3-phosphate acyltransferase (GNPAT)
3. LysoPA(24:1(15Z)/0:0) + Arachidonyl-CoA => Coenzyme A + PA(24:1(15Z)/20:4(5Z,8Z,11Z,14Z)); catalysed by 1-Acyl-sn-glycerol-3-phosphate acyltransferase
4. PA(24:1(15Z)/20:4(5Z,8Z,11Z,14Z)) + Water => DG(24:1(15Z)/20:4(5Z,8Z,11Z,14Z)/0:0) + Phosphate; catalysed by Phosphatidate phosphatase
5. DG(24:1(15Z)/20:4(5Z,8Z,11Z,14Z)/0:0) + Arachidonyl-CoA => TG(24:1(15Z)/20:4(5Z,8Z,11Z,14Z)/20:4(5Z,8Z,11Z,14Z)) + Coenzyme A; catalysed by Diacylglycerol O-acyltransferase